Glycolysis/gluconeogenesis in an organism or community that the file does not name
Subsystem of Pseudomonas_E_iridis_S13_bc10_testmultiplegenomes (TheMEMOLab/SalmonMicrobialGenomeAtlas_SMGA), a genome-scale metabolic model of an organism or community that the file does not name. It holds 28 reactions and 33 genes.

1. alcohol dehydrogenase (ethanol), EC 1.1.1.1, 1.1.1.71
   Ethanol + NAD+ ⇌ Acetaldehyde + H+ + NADH  (cytosol)
   Genes: (Pseudomonas_E_iridis_S13_bc10__testmultiplegenomes.RAST.CDS.5136 or Pseudomonas_E_iridis_S13_bc10__testmultiplegenomes.RAST.CDS.3130 or Pseudomonas_E_iridis_S13_bc10__testmultiplegenomes.RAST.CDS.369) or Pseudomonas_E_iridis_S13_bc10__testmultiplegenomes.RAST.CDS.1884

2. Aldehyde Dehydrogenase (Acetaldehyde, NAD), EC 1.2.1.3, 1.2.1.5
   Acetaldehyde + H2O + NAD+ → Acetate + 2 H+ + NADH  (cytosol)
   Genes: Pseudomonas_E_iridis_S13_bc10__testmultiplegenomes.RAST.CDS.4705 or Pseudomonas_E_iridis_S13_bc10__testmultiplegenomes.RAST.CDS.5273 or Pseudomonas_E_iridis_S13_bc10__testmultiplegenomes.RAST.CDS.1137 or Pseudomonas_E_iridis_S13_bc10__testmultiplegenomes.RAST.CDS.4892

3. Acetyl Coenzyme A Synthetase, EC 6.2.1.1
   Acetate + ATP + CoA → Acetyl-CoA + AMP + Diphosphate  (cytosol)
   Genes: Pseudomonas_E_iridis_S13_bc10__testmultiplegenomes.RAST.CDS.1559 or (Pseudomonas_E_iridis_S13_bc10__testmultiplegenomes.RAST.CDS.5465 or Pseudomonas_E_iridis_S13_bc10__testmultiplegenomes.RAST.CDS.188)

4. pyruvate dehydrogenase (dihydrolipoamide) reversible, EC 2.3.1.12, 2.3.1.168
   S-Acetyldihydrolipoamide + CoA ⇌ Acetyl-CoA + dihydrolipoamide  (cytosol)
   Genes: Pseudomonas_E_iridis_S13_bc10__testmultiplegenomes.RAST.CDS.4011

5. pyruvate dehydrogenase (dihydrolipoamide dehydrogenase)
   dihydrolipoamide + NAD+ → H+ + lipoamide + NADH  (cytosol)
   Genes: Pseudomonas_E_iridis_S13_bc10__testmultiplegenomes.RAST.CDS.2833 or Pseudomonas_E_iridis_S13_bc10__testmultiplegenomes.RAST.CDS.4567 or Pseudomonas_E_iridis_S13_bc10__testmultiplegenomes.RAST.CDS.2123

6. Aldehyde Dehydrogenase (Acetaldehyde, NADP), EC 1.2.1.-, 1.2.1.4, 1.2.1.5
   Acetaldehyde + H2O + NADP+ → Acetate + 2 H+ + NADPH  (cytosol)
   Genes: Pseudomonas_E_iridis_S13_bc10__testmultiplegenomes.RAST.CDS.3900

7. aldehyde dehydrogenase D glyceraldehyde NAD
   D-Glyceraldehyde + H2O + NAD+ → D-glycerate + 2 H+ + NADH  (cytosol)
   Genes: Pseudomonas_E_iridis_S13_bc10__testmultiplegenomes.RAST.CDS.4892 or Pseudomonas_E_iridis_S13_bc10__testmultiplegenomes.RAST.CDS.1137 or Pseudomonas_E_iridis_S13_bc10__testmultiplegenomes.RAST.CDS.5273 or Pseudomonas_E_iridis_S13_bc10__testmultiplegenomes.RAST.CDS.4705

8. Enolase, EC 4.2.1.11
   D-Glycerate 2-phosphate ⇌ H2O + Phosphoenolpyruvate  (cytosol)
   Genes: Pseudomonas_E_iridis_S13_bc10__testmultiplegenomes.RAST.CDS.3314

9. Pyruvate Kinase, EC 2.7.1.40
   ADP + H+ + Phosphoenolpyruvate → ATP + Pyruvate  (cytosol)
   Genes: Pseudomonas_E_iridis_S13_bc10__testmultiplegenomes.RAST.CDS.29 or Pseudomonas_E_iridis_S13_bc10__testmultiplegenomes.RAST.CDS.2857

10. phosphoenolpyruvate synthase, EC 2.7.9.2
   ATP + H2O + Pyruvate → AMP + 2 H+ + Phosphoenolpyruvate + phosphate  (cytosol)
   Genes: Pseudomonas_E_iridis_S13_bc10__testmultiplegenomes.RAST.CDS.2658

11. GTP:Pyruvate O2-Phosphotransferase
   GDP + H+ + Phosphoenolpyruvate → GTP + Pyruvate  (cytosol)
   Genes: Pseudomonas_E_iridis_S13_bc10__testmultiplegenomes.RAST.CDS.2857 or Pseudomonas_E_iridis_S13_bc10__testmultiplegenomes.RAST.CDS.29

12. CTP:Pyruvate O2-Phosphotransferase
   CDP + H+ + Phosphoenolpyruvate → CTP + Pyruvate  (cytosol)
   Genes: Pseudomonas_E_iridis_S13_bc10__testmultiplegenomes.RAST.CDS.29 or Pseudomonas_E_iridis_S13_bc10__testmultiplegenomes.RAST.CDS.2857

13. UTP:Pyruvate O2-Phosphotransferase
   H+ + Phosphoenolpyruvate + UDP → Pyruvate + UTP  (cytosol)
   Genes: Pseudomonas_E_iridis_S13_bc10__testmultiplegenomes.RAST.CDS.29 or Pseudomonas_E_iridis_S13_bc10__testmultiplegenomes.RAST.CDS.2857

14. DATP:Pyruvate O2-Phosphotransferase, EC 2.7.1.40
   dADP + H+ + Phosphoenolpyruvate → dATP + Pyruvate  (cytosol)
   Genes: Pseudomonas_E_iridis_S13_bc10__testmultiplegenomes.RAST.CDS.2857 or Pseudomonas_E_iridis_S13_bc10__testmultiplegenomes.RAST.CDS.29

15. DATP:Pyruvate O2-Phosphotransferase
   dGDP + H+ + Phosphoenolpyruvate → dGTP + Pyruvate  (cytosol)
   Genes: Pseudomonas_E_iridis_S13_bc10__testmultiplegenomes.RAST.CDS.2857 or Pseudomonas_E_iridis_S13_bc10__testmultiplegenomes.RAST.CDS.29

16. fructose-1-phosphate kinase, EC 2.7.1.56
   ATP + D-Fructose 1-phosphate → ADP + D-Fructose 1,6-bisphosphate + H+  (cytosol)
   Genes: Pseudomonas_E_iridis_S13_bc10__testmultiplegenomes.RAST.CDS.3662

17. Fructose-Bisphosphate Aldolase, EC 4.1.2.13
   D-Fructose 1,6-bisphosphate ⇌ Dihydroxyacetone phosphate + Glyceraldehyde 3-phosphate  (cytosol)
   Genes: Pseudomonas_E_iridis_S13_bc10__testmultiplegenomes.RAST.CDS.4977

18. Triose-Phosphate Isomerase, EC 5.3.1.1
   Dihydroxyacetone phosphate ⇌ Glyceraldehyde 3-phosphate  (cytosol)
   Genes: Pseudomonas_E_iridis_S13_bc10__testmultiplegenomes.RAST.CDS.3680

19. Glyceraldehyde-3-Phosphate Dehydrogenase, EC 1.2.1.12, 1.2.1.59
   Glyceraldehyde 3-phosphate + NAD+ + phosphate ⇌ 3-Phospho-D-glyceroyl phosphate + H+ + NADH  (cytosol)
   Genes: Pseudomonas_E_iridis_S13_bc10__testmultiplegenomes.RAST.CDS.113

20. D-Glyceraldehyde-3-phosphate:NADP+ oxidoreductase(phosphorylating)
   Glyceraldehyde 3-phosphate + NADP+ + phosphate ⇌ 3-Phospho-D-glyceroyl phosphate + H+ + NADPH  (cytosol)
   Genes: Pseudomonas_E_iridis_S13_bc10__testmultiplegenomes.RAST.CDS.632

21. Phosphoglycerate Kinase, EC 2.7.2.3
   3-Phospho-D-glycerate + ATP ⇌ 3-Phospho-D-glyceroyl phosphate + ADP  (cytosol)
   Genes: Pseudomonas_E_iridis_S13_bc10__testmultiplegenomes.RAST.CDS.4974

22. Fructose-Bisphosphatase, EC 3.1.3.11
   D-Fructose 1,6-bisphosphate + H2O → D-Fructose 6-phosphate + phosphate  (cytosol)
   Genes: Pseudomonas_E_iridis_S13_bc10__testmultiplegenomes.RAST.CDS.4126

23. beta-D-Glucose 6-phosphate ketol-isomerase, EC 5.3.1.9
   beta-D-glucose 6-phosphate ⇌ D-Fructose 6-phosphate  (cytosol)
   Genes: Pseudomonas_E_iridis_S13_bc10__testmultiplegenomes.RAST.CDS.5467

24. Glucose-6-Phosphate Isomerase, EC 5.3.1.9
   D-Glucose 6-phosphate ⇌ D-Fructose 6-phosphate  (cytosol)
   Genes: Pseudomonas_E_iridis_S13_bc10__testmultiplegenomes.RAST.CDS.5467

25. aldose 1-epimerase (glucose), reversible
   beta D-glucose ⇌ D-glucose  (cytosol)
   Genes: Pseudomonas_E_iridis_S13_bc10__testmultiplegenomes.RAST.CDS.754

26. Hexokinase (D-Glucose:ATP), EC 2.7.1.1, 2.7.1.2
   ATP + D-glucose → ADP + D-Glucose 6-phosphate + H+  (cytosol)
   Genes: Pseudomonas_E_iridis_S13_bc10__testmultiplegenomes.RAST.CDS.115

27. Phosphoglucomutase, EC 5.4.2.2, 5.4.2.5, 5.4.2.8
   D-Glucose 1-phosphate ⇌ D-Glucose 6-phosphate  (cytosol)
   Genes: Pseudomonas_E_iridis_S13_bc10__testmultiplegenomes.RAST.CDS.4697 or Pseudomonas_E_iridis_S13_bc10__testmultiplegenomes.RAST.CDS.1523

28. Phosphoglycerate Mutase, EC 5.4.2.1, 5.4.2.11, 5.4.2.12
   D-Glycerate 2-phosphate ⇌ 3-Phospho-D-glycerate  (cytosol)
   Genes: Pseudomonas_E_iridis_S13_bc10__testmultiplegenomes.RAST.CDS.4146

Genes: Pseudomonas_E_iridis_S13_bc10__testmultiplegenomes.RAST.CDS.1559, Pseudomonas_E_iridis_S13_bc10__testmultiplegenomes.RAST.CDS.5465, Pseudomonas_E_iridis_S13_bc10__testmultiplegenomes.RAST.CDS.188, Pseudomonas_E_iridis_S13_bc10__testmultiplegenomes.RAST.CDS.5136, Pseudomonas_E_iridis_S13_bc10__testmultiplegenomes.RAST.CDS.3130, Pseudomonas_E_iridis_S13_bc10__testmultiplegenomes.RAST.CDS.369, Pseudomonas_E_iridis_S13_bc10__testmultiplegenomes.RAST.CDS.1884, Pseudomonas_E_iridis_S13_bc10__testmultiplegenomes.RAST.CDS.4705, Pseudomonas_E_iridis_S13_bc10__testmultiplegenomes.RAST.CDS.5273, Pseudomonas_E_iridis_S13_bc10__testmultiplegenomes.RAST.CDS.1137, Pseudomonas_E_iridis_S13_bc10__testmultiplegenomes.RAST.CDS.4892, Pseudomonas_E_iridis_S13_bc10__testmultiplegenomes.RAST.CDS.3900, Pseudomonas_E_iridis_S13_bc10__testmultiplegenomes.RAST.CDS.3314, Pseudomonas_E_iridis_S13_bc10__testmultiplegenomes.RAST.CDS.4977, Pseudomonas_E_iridis_S13_bc10__testmultiplegenomes.RAST.CDS.4126, Pseudomonas_E_iridis_S13_bc10__testmultiplegenomes.RAST.CDS.3662, Pseudomonas_E_iridis_S13_bc10__testmultiplegenomes.RAST.CDS.5467, Pseudomonas_E_iridis_S13_bc10__testmultiplegenomes.RAST.CDS.754, Pseudomonas_E_iridis_S13_bc10__testmultiplegenomes.RAST.CDS.113, Pseudomonas_E_iridis_S13_bc10__testmultiplegenomes.RAST.CDS.632, Pseudomonas_E_iridis_S13_bc10__testmultiplegenomes.RAST.CDS.115, Pseudomonas_E_iridis_S13_bc10__testmultiplegenomes.RAST.CDS.4011, Pseudomonas_E_iridis_S13_bc10__testmultiplegenomes.RAST.CDS.2833, Pseudomonas_E_iridis_S13_bc10__testmultiplegenomes.RAST.CDS.4567, Pseudomonas_E_iridis_S13_bc10__testmultiplegenomes.RAST.CDS.2123, Pseudomonas_E_iridis_S13_bc10__testmultiplegenomes.RAST.CDS.4974, Pseudomonas_E_iridis_S13_bc10__testmultiplegenomes.RAST.CDS.4146, Pseudomonas_E_iridis_S13_bc10__testmultiplegenomes.RAST.CDS.4697, Pseudomonas_E_iridis_S13_bc10__testmultiplegenomes.RAST.CDS.1523, Pseudomonas_E_iridis_S13_bc10__testmultiplegenomes.RAST.CDS.2658, Pseudomonas_E_iridis_S13_bc10__testmultiplegenomes.RAST.CDS.29, Pseudomonas_E_iridis_S13_bc10__testmultiplegenomes.RAST.CDS.2857, Pseudomonas_E_iridis_S13_bc10__testmultiplegenomes.RAST.CDS.3680